Glutamate metabolism in Pseudomonas putida KT2440
Subsystem of manoli_sucrose (SBGlab/PROMICON), a genome-scale metabolic model of Pseudomonas putida KT2440. It holds 5 reactions and 8 genes.
The model file names no subsystems; reactions are grouped by the subsystem or pathway that their identifiers have in BiGG, VMH, KEGG or MetaCyc, so a group may be only a fragment of its pathway.

1. glutaminase (GLUNpp), EC 1.4.1.13, 1.4.7.1, 3.5.1.2
   H2O + L_Glutamine -> Ammonium + L_Glutamate  (periplasm)
   Genes: PP_2453

2. glutamine synthetase (GLNS), EC 6.3.1.2
   ATP + Ammonium + L_Glutamate -> ADP + H + Phosphate + L_Glutamine  (cytosol)
   Genes: PP_5046

3. glutamyl tRNA Gln amidotransferase (GLNTRAT), EC 6.3.5.7
   ATP + H2O + L_Glutamine + L Glutamyl tRNA Gln -> ADP + H + Phosphate + L_Glutamate + L Glutaminyl tRNA Gln  (cytosol)
   Genes: PP_0930 and PP_0931 and PP_0932

4. glutamate dehydrogenase NADP (GLUDy), EC 1.4.1.13, 1.4.1.3, 1.4.1.4
   H2O + Nicotinamide adenine dinucleotide phosphate + L_Glutamate <-> H + Nicotinamide adenine dinucleotide phosphate reduced + Ammonium + 2_Oxoglutarate  (cytosol)
   Genes: PP_0675

5. glutamate synthase NADPH (GLUSy), EC 1.4.1.13
   H + Nicotinamide adenine dinucleotide phosphate reduced + 2_Oxoglutarate + L_Glutamine -> Nicotinamide adenine dinucleotide phosphate + 2 L_Glutamate  (cytosol)
   Genes: PP_5075 and PP_5076

Genes: PP_5046, PP_0930, PP_0931, PP_0932, PP_0675, PP_2453, PP_5075, PP_5076